AGORA2 Campylobacter jejuni subsp jejuni LMG 23216: Vitamin B2 metabolism
Organism: Campylobacter jejuni subsp jejuni LMG 23216
11 reactions and 9 genes.

1. 3,4-Dihydroxy-2-butanone-4-phosphate synthase (DB4PS), EC 4.1.99.12
   D-ribulose 5-phosphate(2-) → 3,4-dihydroxy-2-butanone 4-phosphate + Formate + proton  (cytosol)
   Genes: 889239.3.685_6.peg

2. riboflavin synthase (RBFSa), EC 2.5.1.9
   4-(1-D-Ribitylamino)-5-aminouracil + 3,4-dihydroxy-2-butanone 4-phosphate → 6,7-Dimethyl-8-(1-D-ribityl)lumazine + 2 Water + hydrogenphosphate  (cytosol)
   Genes: 889239.3.514_8.peg

3. riboflavin synthase (RBFSb), EC 2.5.1.9
   2 6,7-Dimethyl-8-(1-D-ribityl)lumazine → 4-(1-D-Ribitylamino)-5-aminouracil + Riboflavin  (cytosol)
   Genes: 889239.3.572_10.peg

4. Riboflavin Kinase (RBFK), EC 2.7.1.26
   ATP + Riboflavin → ADP + FMN + proton  (cytosol)
   Genes: 889239.3.1282_17_19.peg

5. FMN Adenylyltransferase (FMNAT), EC 2.7.7.2
   ATP + FMN + proton → Flavin adenine dinucleotide oxidized + Diphosphate  (cytosol)
   Genes: 889239.3.1282_17_19.peg

6. diaminohydroxyphosphoribosylaminopryrimidine deaminase (25drapp) (DHPPDA2), EC 3.5.4.26
   2,5-Diamino-6-(ribosylamino)-4-(3H)-pyrimidinone 5-phosphate + Water + proton → 5-Amino-6-(5-phosphoribosylamino)uracil + Ammonium  (cytosol)
   Genes: 889239.3."1082_2_5.peg or 889239.3.1394_4".peg

7. 5-amino-6-(5-phosphoribosylamino)uracil reductase (APRAUR), EC 1.1.1.193
   5-Amino-6-(5-phosphoribosylamino)uracil + proton + Nicotinamide adenine dinucleotide phosphate - reduced → 5-Amino-6-(5-phosphoribitylamino)uracil + Nicotinamide adenine dinucleotide phosphate  (cytosol)
   Genes: 889239.3.1082_2_5.peg

8. pyrimidine phosphatase (PMDPHT), EC 3.1.3.-
   5-Amino-6-(5-phosphoribitylamino)uracil + Water → 4-(1-D-Ribitylamino)-5-aminouracil + hydrogenphosphate  (cytosol)

9. GTP cyclohydrolase II (GTPCII), EC 3.5.4.25
   GTP + 3 Water → 2,5-Diamino-6-hydroxy-4-(5-phosphoribosylamino)-pyrimidine + Formate + 2 proton + Diphosphate  (cytosol)
   Genes: 889239.3.685_6.peg

10. diaminohydroxyphosphoribosylaminopyrimidine deaminase (DHPPDA), EC 3.5.4.26
   2,5-Diamino-6-hydroxy-4-(5-phosphoribosylamino)-pyrimidine + Water + proton → 5-Amino-6-(5-phosphoribosylamino)uracil + Ammonium  (cytosol)
   Genes: CJE100_RS02295 and CJE100_RS02295

11. GTP diphosphokinase (GTPDPK), EC 2.7.6.5
   ATP + GTP → AMP + Guanosine 3-diphosphate 5-triphosphate + proton  (cytosol)
   Genes: CJE100_RS03565

Genes: 889239.3.1082_2_5.peg, 889239.3.685_6.peg, CJE100_RS02295, 889239.3."1082_2_5.peg, 889239.3.1394_4".peg, 889239.3.1282_17_19.peg, CJE100_RS03565, 889239.3.514_8.peg, 889239.3.572_10.peg